Lactose and Galactose Uptake and Utilization in Streptococcus pneumoniae TIGR4
Subsystem of Streptococcus_pneumoniae_TIGR4_SEED_model (yw595/SEED), a genome-scale metabolic model of Streptococcus pneumoniae TIGR4. It holds 7 reactions and 10 genes.

- H2O + LACT <-> D-Glucose + Galactose in the cytosol. Lactose galactohydrolase (EC 3.2.1.23), encoded by peg.602.
- D-Glucose <-> beta-D-Glucose in the cytosol. alpha-D-Glucose 1-epimerase (EC 5.1.3.3), encoded by peg.62.
- H2O + Lactose-6-phosphate <-> beta-D-Glucose + 6-Phospho-D-galactose in the cytosol. Lactose 6-phosphate 6-phosphogalactohydrolase (EC 3.2.1.85), encoded by (peg.1100) or (peg.443).
- 6-Phospho-D-galactose <-> D-Tagatose 6-phosphate in the cytosol. D-Galactose 6-phosphate ketol-isomerase (EC 5.3.1.26), encoded by peg.1108 and peg.1109.
- ATP + Galactose <-> ADP + D-Galactose 1-phosphate in the cytosol. ATP:D-galactose 1-phosphotransferase (EC 2.7.1.6), encoded by peg.1732.
- UTP + D-Galactose 1-phosphate <-> PPi + UDP-galactose in the cytosol. UTP:alpha-D-hexose-1-phosphate uridylyltransferase (EC 2.7.7.10), encoded by (peg.1709) or (peg.1731).
- D-Tagatose 1,6-biphosphate <-> Glycerone-phosphate + Glyceraldehyde3-phosphate in the cytosol. D-Tagatose 1,6-bisphosphate triosephosphate lyase (EC 4.1.2.40), encoded by peg.1106.